MetaCyc:3,8-divinyl-chlorophyllide a biosynthesis I (aerobic, light-dependent) in an organism or community that the file does not name
Subsystem of Model Exported from COBRA Toolbox (emilpaulitz/PCM), a genome-scale metabolic model of an organism or community that the file does not name. It holds 6 reactions and 6 genes.

- NADPH + O2, oxygen + H+, proton + 13(1)-Hydroxy-magnesium-protoporphyrin IX 13-monomethyl ester + 1.24699 prot_G00874 -> 2 H2O, water + NADP+ + 13(1)-Oxo-magnesium-protoporphyrin IX 13-monomethyl ester in the chloroplast. magnesium-protoporphyrin IX monomethyl ester (oxidative) cyclase (EC 1.14.13.81), encoded by ATShahdara_3G52560.
- 4 H+, proton + Uroporphyrinogen_III + 31.877 prot_G00583 -> Coproporphyrinogen_III + 4 CO2, carbon dioxide in the chloroplast. uroporphyrinogen III decarboxylase d0 (EC 4.1.1.37), encoded by ATShahdara_2G38560.
- O2, oxygen + 2 H+, proton + Coproporphyrinogen_III + 0.639149 prot_G00237 -> 2 H2O, water + Protoporphyrinogen_IX + 2 CO2, carbon dioxide in the chloroplast. coproporphyrinogen III oxidase d0 (EC 1.3.3.3), encoded by ATShahdara_1G12360.
- 3 O2, oxygen + Protoporphyrinogen_IX + 2.22292 prot_G01157 -> 3 Hydrogen peroxide + Protoporphyrin in the chloroplast. protoporphyrinogen-IX:oxygen oxidoreductase (EC 1.3.3.4), encoded by ATShahdara_4G11820.
- O2, oxygen + 2 H+, proton + Coproporphyrinogen_III + 0.604236 prot_G01164 -> 2 H2O, water + Protoporphyrinogen_IX + 2 CO2, carbon dioxide in the chloroplast. coproporphyrinogen III oxidase d0 (EC 1.3.3.3), encoded by ATShahdara_4G13440.
- 4 H+, proton + Uroporphyrinogen_III + 33.8906 prot_G00719 -> Coproporphyrinogen_III + 4 CO2, carbon dioxide in the chloroplast. uroporphyrinogen III decarboxylase d0 (EC 4.1.1.37), encoded by ATShahdara_3G18640.

Genes: ATShahdara_1G12360, ATShahdara_4G13440, ATShahdara_3G52560, ATShahdara_4G11820, ATShahdara_2G38560, ATShahdara_3G18640